Plant polysaccharide degradation in Escherichia coli HM27
Subsystem of AGORA2 Escherichia coli HM27, a genome-scale metabolic model of Escherichia coli HM27, version 2.01. It holds 5 reactions and 4 genes.

1. UDP-apiose:apigenin 7-O-beta-D-glucoside 2-O-beta-D-apiofuranosyltransferase (ABGAFT)
   Apigenin 7-O-beta-D-glucoside + UDP-apiose <=> Apigenin 7-O-[beta-D-apiosyl-(1->2)-beta-D-glucoside] + H+ + UDP  (cytosol)
   Genes: HM27_RS20125

2. ATP:L-arabinose 1-phosphotransferase (ARABPT)
   L-arabinose + ATP <=> ADP + beta-L-Arabinose 1-phosphate  (cytosol)
   Genes: HM27_RS00370 or WP_000144095.1

3. a-galactosidase (melibiose) (GALS3), EC 3.2.1.22
   H2O + Melibiose => D-Galactose + D-glucose  (cytosol)
   Genes: HM27_RS07390

4. a-galactosidase (stachyose) (STYSGH), EC 3.2.1.22
   H2O + Stachyose <=> D-Galactose + Raffinose  (cytosol)
   Genes: HM27_RS07390

5. Raffinose galactohydrolase (RAFGH), EC 3.2.1.22
   H2O + Raffinose => D-Galactose + Sucrose  (cytosol)
   Genes: HM27_RS07390

Genes: HM27_RS20125, HM27_RS00370, WP_000144095.1, HM27_RS07390